Beta oxidation of even-chain fatty acids (peroxisomal) in Homo sapiens
Subsystem of ecModel (SysBioChalmers/EnzymeConstrained_humanModels), a genome-scale metabolic model of Homo sapiens. It holds 61 reactions and 8 genes.

1. HMR 3053 (HMR_3053)
   12,15,18,21-tetracosatetraenoyl-CoA + 11 CoA + 11 H2O + 11 NAD+ + 7 O2 -> 12 acetyl-CoA + 11 H+ + 7 H2O2 + 11 NADH  (peroxisome)

2. (arm) (arm_HMR_3057)
   hexacosanoyl-CoA + O2 -> pmet_HMR_3057  (peroxisome)
   Genes: ACOX3 or ACOX1

3. (No1) (HMR_3057No1)
   12.8601 prot_O15254 [extracellular] + pmet_HMR_3057 [peroxisome] -> (2E)-hexacosenoyl-CoA [peroxisome] + H2O2 [peroxisome]
   Genes: ACOX3

4. (No1) (HMR_3058No1)
   (2E)-hexacosenoyl-CoA [peroxisome] + H2O [peroxisome] + 1.5288e-07 prot_P40939 [extracellular] + 1.5288e-07 prot_Q08426 [extracellular] + 1.5288e-07 prot_O75521 [extracellular] + 1.5288e-07 prot_P42126 [extracellular] -> 3-hydroxyhexacosanoyl-CoA [peroxisome]
   Genes: HADHA and EHHADH and ECI1 and ECI2

5. (No1) (HMR_3059No1)
   3-hydroxyhexacosanoyl-CoA [peroxisome] + NAD+ [peroxisome] + 1.5288e-07 prot_Q08426 [extracellular] + 1.5288e-07 prot_P09110 [extracellular] + 1.5288e-07 prot_P51659 [extracellular] -> 3-oxohexacosanoyl-CoA [peroxisome] + H+ [peroxisome] + NADH [peroxisome]
   Genes: ACAA1 and EHHADH and HSD17B4

6. (No2) (HMR_3057No2)
   12.8601 prot_Q15067 [extracellular] + pmet_HMR_3057 [peroxisome] -> (2E)-hexacosenoyl-CoA [peroxisome] + H2O2 [peroxisome]
   Genes: ACOX1

7. (arm) (arm_HMR_3062)
   O2 + tetracosanoyl-CoA -> pmet_HMR_3062  (peroxisome)
   Genes: ACOX3 or ACOX1

8. (No1) (HMR_3062No1)
   12.8601 prot_O15254 [extracellular] + pmet_HMR_3062 [peroxisome] -> (2E)-tetracosenoyl-CoA [peroxisome] + H2O2 [peroxisome]
   Genes: ACOX3

9. (No1) (HMR_3063No1)
   (2E)-tetracosenoyl-CoA [peroxisome] + H2O [peroxisome] + 1.5288e-07 prot_P40939 [extracellular] + 1.5288e-07 prot_Q08426 [extracellular] + 1.5288e-07 prot_O75521 [extracellular] + 1.5288e-07 prot_P42126 [extracellular] -> 3-hydroxytetracosanoyl-CoA [peroxisome]
   Genes: HADHA and EHHADH and ECI1 and ECI2

10. (No1) (HMR_3064No1)
   3-hydroxytetracosanoyl-CoA [peroxisome] + NAD+ [peroxisome] + 1.5288e-07 prot_Q08426 [extracellular] + 1.5288e-07 prot_P09110 [extracellular] + 1.5288e-07 prot_P51659 [extracellular] -> 3-oxotetracosanoyl-CoA [peroxisome] + H+ [peroxisome] + NADH [peroxisome]
   Genes: ACAA1 and EHHADH and HSD17B4

11. (No2) (HMR_3062No2)
   12.8601 prot_Q15067 [extracellular] + pmet_HMR_3062 [peroxisome] -> (2E)-tetracosenoyl-CoA [peroxisome] + H2O2 [peroxisome]
   Genes: ACOX1

12. (arm) (arm_HMR_3066)
   docosanoyl-CoA + O2 -> pmet_HMR_3066  (peroxisome)
   Genes: ACOX3 or ACOX1

13. (No1) (HMR_3066No1)
   12.8601 prot_O15254 [extracellular] + pmet_HMR_3066 [peroxisome] -> (2E)-docosenoyl-CoA [peroxisome] + H2O2 [peroxisome]
   Genes: ACOX3

14. (No1) (HMR_3067No1)
   (2E)-docosenoyl-CoA [peroxisome] + H2O [peroxisome] + 1.5288e-07 prot_P40939 [extracellular] + 1.5288e-07 prot_Q08426 [extracellular] + 1.5288e-07 prot_O75521 [extracellular] + 1.5288e-07 prot_P42126 [extracellular] -> 3-hydroxydocosanoyl-CoA [peroxisome]
   Genes: HADHA and EHHADH and ECI1 and ECI2

15. (No1) (HMR_3068No1)
   3-hydroxydocosanoyl-CoA [peroxisome] + NAD+ [peroxisome] + 1.5288e-07 prot_Q08426 [extracellular] + 1.5288e-07 prot_P09110 [extracellular] + 1.5288e-07 prot_P51659 [extracellular] -> 3-oxodocosanoyl-CoA [peroxisome] + H+ [peroxisome] + NADH [peroxisome]
   Genes: ACAA1 and EHHADH and HSD17B4

16. (No2) (HMR_3066No2)
   12.8601 prot_Q15067 [extracellular] + pmet_HMR_3066 [peroxisome] -> (2E)-docosenoyl-CoA [peroxisome] + H2O2 [peroxisome]
   Genes: ACOX1

17. (arm) (arm_HMR_3070)
   eicosanoyl-CoA + O2 -> pmet_HMR_3070  (peroxisome)
   Genes: ACOX3 or ACOX1

18. (No1) (HMR_3070No1)
   12.8601 prot_O15254 [extracellular] + pmet_HMR_3070 [peroxisome] -> (2E)-eicosenoyl-CoA [peroxisome] + H2O2 [peroxisome]
   Genes: ACOX3

19. (No1) (HMR_3071No1)
   (2E)-eicosenoyl-CoA [peroxisome] + H2O [peroxisome] + 1.5288e-07 prot_P40939 [extracellular] + 1.5288e-07 prot_Q08426 [extracellular] + 1.5288e-07 prot_O75521 [extracellular] + 1.5288e-07 prot_P42126 [extracellular] -> 3-hydroxyeicosanoyl-CoA [peroxisome]
   Genes: HADHA and EHHADH and ECI1 and ECI2

20. (No1) (HMR_3072No1)
   3-hydroxyeicosanoyl-CoA [peroxisome] + NAD+ [peroxisome] + 1.5288e-07 prot_Q08426 [extracellular] + 1.5288e-07 prot_P09110 [extracellular] + 1.5288e-07 prot_P51659 [extracellular] -> 3-oxoeicosanoyl-CoA [peroxisome] + H+ [peroxisome] + NADH [peroxisome]
   Genes: ACAA1 and EHHADH and HSD17B4

21. (No2) (HMR_3070No2)
   12.8601 prot_Q15067 [extracellular] + pmet_HMR_3070 [peroxisome] -> (2E)-eicosenoyl-CoA [peroxisome] + H2O2 [peroxisome]
   Genes: ACOX1

22. (arm) (arm_HMR_3074)
   O2 + stearoyl-CoA -> pmet_HMR_3074  (peroxisome)
   Genes: ACOX3 or ACOX1

23. (No1) (HMR_3074No1)
   12.8601 prot_O15254 [extracellular] + pmet_HMR_3074 [peroxisome] -> (2E)-octadecenoyl-CoA [peroxisome] + H2O2 [peroxisome]
   Genes: ACOX3

24. (No1) (HMR_3075No1)
   (2E)-octadecenoyl-CoA [peroxisome] + H2O [peroxisome] + 1.5288e-07 prot_P40939 [extracellular] + 1.5288e-07 prot_Q08426 [extracellular] + 1.5288e-07 prot_O75521 [extracellular] + 1.5288e-07 prot_P42126 [extracellular] -> 3-hydroxyoctadecanoyl-CoA [peroxisome]
   Genes: HADHA and EHHADH and ECI1 and ECI2

25. (No1) (HMR_3076No1)
   3-hydroxyoctadecanoyl-CoA [peroxisome] + NAD+ [peroxisome] + 1.5288e-07 prot_Q08426 [extracellular] + 1.5288e-07 prot_P09110 [extracellular] + 1.5288e-07 prot_P51659 [extracellular] -> 3-oxooctadecanoyl-CoA [peroxisome] + H+ [peroxisome] + NADH [peroxisome]
   Genes: ACAA1 and EHHADH and HSD17B4

26. (No2) (HMR_3074No2)
   12.8601 prot_Q15067 [extracellular] + pmet_HMR_3074 [peroxisome] -> (2E)-octadecenoyl-CoA [peroxisome] + H2O2 [peroxisome]
   Genes: ACOX1

27. (arm) (arm_HMR_3078)
   O2 + palmitoyl-CoA -> pmet_HMR_3078  (peroxisome)
   Genes: ACOX3 or ACOX1

28. (No1) (HMR_3078No1)
   3.5613e-06 prot_O15254 [extracellular] + pmet_HMR_3078 [peroxisome] -> (2E)-hexadecenoyl-CoA [peroxisome] + H2O2 [peroxisome]
   Genes: ACOX3

29. (No1) (HMR_3079No1)
   (2E)-hexadecenoyl-CoA [peroxisome] + H2O [peroxisome] + 1.5288e-07 prot_P40939 [extracellular] + 1.5288e-07 prot_Q08426 [extracellular] + 1.5288e-07 prot_O75521 [extracellular] + 1.5288e-07 prot_P42126 [extracellular] -> (S)-3-hydroxyhexadecanoyl-CoA [peroxisome]
   Genes: HADHA and EHHADH and ECI1 and ECI2

30. (No1) (HMR_3080No1)
   (S)-3-hydroxyhexadecanoyl-CoA [peroxisome] + NAD+ [peroxisome] + 1.5288e-07 prot_Q08426 [extracellular] + 1.5288e-07 prot_P09110 [extracellular] + 1.5288e-07 prot_P51659 [extracellular] -> 3-oxopalmitoyl-CoA [peroxisome] + H+ [peroxisome] + NADH [peroxisome]
   Genes: ACAA1 and EHHADH and HSD17B4

31. (No2) (HMR_3078No2)
   3.5613e-06 prot_Q15067 [extracellular] + pmet_HMR_3078 [peroxisome] -> (2E)-hexadecenoyl-CoA [peroxisome] + H2O2 [peroxisome]
   Genes: ACOX1

32. (arm) (arm_HMR_3082)
   myristoyl-CoA + O2 -> pmet_HMR_3082  (peroxisome)
   Genes: ACOX3 or ACOX1

33. (No1) (HMR_3082No1)
   12.8601 prot_O15254 [extracellular] + pmet_HMR_3082 [peroxisome] -> (2E)-tetradecenoyl-CoA [peroxisome] + H2O2 [peroxisome]
   Genes: ACOX3

34. (No1) (HMR_3083No1)
   (2E)-tetradecenoyl-CoA [peroxisome] + H2O [peroxisome] + 1.5288e-07 prot_P40939 [extracellular] + 1.5288e-07 prot_Q08426 [extracellular] + 1.5288e-07 prot_O75521 [extracellular] + 1.5288e-07 prot_P42126 [extracellular] -> (S)-3-hydroxytetradecanoyl-CoA [peroxisome]
   Genes: HADHA and EHHADH and ECI1 and ECI2

35. (No1) (HMR_3084No1)
   (S)-3-hydroxytetradecanoyl-CoA [peroxisome] + NAD+ [peroxisome] + 1.5288e-07 prot_Q08426 [extracellular] + 1.5288e-07 prot_P09110 [extracellular] + 1.5288e-07 prot_P51659 [extracellular] -> 3-oxotetradecanoyl-CoA [peroxisome] + H+ [peroxisome] + NADH [peroxisome]
   Genes: ACAA1 and EHHADH and HSD17B4

36. (No2) (HMR_3082No2)
   12.8601 prot_Q15067 [extracellular] + pmet_HMR_3082 [peroxisome] -> (2E)-tetradecenoyl-CoA [peroxisome] + H2O2 [peroxisome]
   Genes: ACOX1

37. (arm) (arm_HMR_3086)
   lauroyl-CoA + O2 -> pmet_HMR_3086  (peroxisome)
   Genes: ACOX3 or ACOX1

38. (No1) (HMR_3086No1)
   12.8601 prot_O15254 [extracellular] + pmet_HMR_3086 [peroxisome] -> (2E)-dodecenoyl-CoA [peroxisome] + H2O2 [peroxisome]
   Genes: ACOX3

39. (No1) (HMR_3087No1)
   (2E)-dodecenoyl-CoA [peroxisome] + H2O [peroxisome] + 1.5288e-07 prot_P40939 [extracellular] + 1.5288e-07 prot_Q08426 [extracellular] + 1.5288e-07 prot_O75521 [extracellular] + 1.5288e-07 prot_P42126 [extracellular] -> (S)-3-hydroxydodecanoyl-CoA [peroxisome]
   Genes: HADHA and EHHADH and ECI1 and ECI2

40. (No1) (HMR_3088No1)
   (S)-3-hydroxydodecanoyl-CoA [peroxisome] + NAD+ [peroxisome] + 1.5288e-07 prot_Q08426 [extracellular] + 1.5288e-07 prot_P09110 [extracellular] + 1.5288e-07 prot_P51659 [extracellular] -> 3-oxododecanoyl-CoA [peroxisome] + H+ [peroxisome] + NADH [peroxisome]
   Genes: ACAA1 and EHHADH and HSD17B4

41. (No2) (HMR_3086No2)
   12.8601 prot_Q15067 [extracellular] + pmet_HMR_3086 [peroxisome] -> (2E)-dodecenoyl-CoA [peroxisome] + H2O2 [peroxisome]
   Genes: ACOX1

42. (arm) (arm_HMR_3090)
   decanoyl-CoA + O2 -> pmet_HMR_3090  (peroxisome)
   Genes: ACOX3 or ACOX1

43. (No1) (HMR_3090No1)
   0.00018155 prot_O15254 [extracellular] + pmet_HMR_3090 [peroxisome] -> (2E)-decenoyl-CoA [peroxisome] + H2O2 [peroxisome]
   Genes: ACOX3

44. (No1) (HMR_3091No1)
   (2E)-decenoyl-CoA [peroxisome] + H2O [peroxisome] + 1.5288e-07 prot_P40939 [extracellular] + 1.5288e-07 prot_Q08426 [extracellular] + 1.5288e-07 prot_O75521 [extracellular] + 1.5288e-07 prot_P42126 [extracellular] -> (S)-hydroxydecanoyl-CoA [peroxisome]
   Genes: HADHA and EHHADH and ECI1 and ECI2

45. (No1) (HMR_3092No1)
   (S)-hydroxydecanoyl-CoA [peroxisome] + NAD+ [peroxisome] + 1.5288e-07 prot_Q08426 [extracellular] + 1.5288e-07 prot_P09110 [extracellular] + 1.5288e-07 prot_P51659 [extracellular] -> 3-oxodecanoyl-CoA [peroxisome] + H+ [peroxisome] + NADH [peroxisome]
   Genes: ACAA1 and EHHADH and HSD17B4

46. (No2) (HMR_3090No2)
   0.00018155 prot_Q15067 [extracellular] + pmet_HMR_3090 [peroxisome] -> (2E)-decenoyl-CoA [peroxisome] + H2O2 [peroxisome]
   Genes: ACOX1

47. (arm) (arm_HMR_3094)
   O2 + octanoyl-CoA -> pmet_HMR_3094  (peroxisome)
   Genes: ACOX3 or ACOX1

48. (No1) (HMR_3094No1)
   8.0051e-05 prot_O15254 [extracellular] + pmet_HMR_3094 [peroxisome] -> (2E)-octenoyl-CoA [peroxisome] + H2O2 [peroxisome]
   Genes: ACOX3

49. (No1) (HMR_3095No1)
   (2E)-octenoyl-CoA [peroxisome] + H2O [peroxisome] + 1.5288e-07 prot_P40939 [extracellular] + 1.5288e-07 prot_Q08426 [extracellular] + 1.5288e-07 prot_O75521 [extracellular] + 1.5288e-07 prot_P42126 [extracellular] -> (S)-hydroxyoctanoyl-CoA [peroxisome]
   Genes: HADHA and EHHADH and ECI1 and ECI2

50. (No1) (HMR_3096No1)
   (S)-hydroxyoctanoyl-CoA [peroxisome] + NAD+ [peroxisome] + 1.5288e-07 prot_Q08426 [extracellular] + 1.5288e-07 prot_P09110 [extracellular] + 1.5288e-07 prot_P51659 [extracellular] -> 3-oxooctanoyl-CoA [peroxisome] + H+ [peroxisome] + NADH [peroxisome]
   Genes: ACAA1 and EHHADH and HSD17B4

51. (No2) (HMR_3094No2)
   8.0051e-05 prot_Q15067 [extracellular] + pmet_HMR_3094 [peroxisome] -> (2E)-octenoyl-CoA [peroxisome] + H2O2 [peroxisome]
   Genes: ACOX1

52. (arm) (arm_HMR_3098)
   hexanoyl-CoA + O2 -> pmet_HMR_3098  (peroxisome)
   Genes: ACOX3 or ACOX1

53. (No1) (HMR_3098No1)
   0.0031211 prot_O15254 [extracellular] + pmet_HMR_3098 [peroxisome] -> (2E)-hexenoyl-CoA [peroxisome] + H2O2 [peroxisome]
   Genes: ACOX3

54. (No1) (HMR_3099No1)
   (2E)-hexenoyl-CoA [peroxisome] + H2O [peroxisome] + 1.5288e-07 prot_P40939 [extracellular] + 1.5288e-07 prot_Q08426 [extracellular] + 1.5288e-07 prot_O75521 [extracellular] + 1.5288e-07 prot_P42126 [extracellular] -> (S)-hydroxyhexanoyl-CoA [peroxisome]
   Genes: HADHA and EHHADH and ECI1 and ECI2

55. (No1) (HMR_3100No1)
   (S)-hydroxyhexanoyl-CoA [peroxisome] + NAD+ [peroxisome] + 1.5288e-07 prot_Q08426 [extracellular] + 1.5288e-07 prot_P09110 [extracellular] + 1.5288e-07 prot_P51659 [extracellular] -> 3-oxohexanoyl-CoA [peroxisome] + H+ [peroxisome] + NADH [peroxisome]
   Genes: ACAA1 and EHHADH and HSD17B4

56. (No2) (HMR_3098No2)
   0.0031211 prot_Q15067 [extracellular] + pmet_HMR_3098 [peroxisome] -> (2E)-hexenoyl-CoA [peroxisome] + H2O2 [peroxisome]
   Genes: ACOX1

57. (arm) (arm_HMR_3102)
   butyryl-CoA + O2 -> pmet_HMR_3102  (peroxisome)
   Genes: ACOX3 or ACOX1

58. (No1) (HMR_3102No1)
   0.0012346 prot_O15254 [extracellular] + pmet_HMR_3102 [peroxisome] -> crotonyl-CoA [peroxisome] + H2O2 [peroxisome]
   Genes: ACOX3

59. (No1) (HMR_3103No1)
   crotonyl-CoA [peroxisome] + H2O [peroxisome] + 4.9017e-08 prot_P40939 [extracellular] + 4.9017e-08 prot_Q08426 [extracellular] + 4.9017e-08 prot_O75521 [extracellular] + 4.9017e-08 prot_P42126 [extracellular] -> (S)-3-hydroxybutyryl-CoA [peroxisome]
   Genes: HADHA and EHHADH and ECI1 and ECI2

60. (No1) (HMR_3104No1)
   (S)-3-hydroxybutyryl-CoA [peroxisome] + NAD+ [peroxisome] + 1.5288e-07 prot_Q08426 [extracellular] + 1.5288e-07 prot_P09110 [extracellular] + 1.5288e-07 prot_P51659 [extracellular] -> acetoacetyl-CoA [peroxisome] + H+ [peroxisome] + NADH [peroxisome]
   Genes: ACAA1 and EHHADH and HSD17B4

61. (No2) (HMR_3102No2)
   0.0012346 prot_Q15067 [extracellular] + pmet_HMR_3102 [peroxisome] -> crotonyl-CoA [peroxisome] + H2O2 [peroxisome]
   Genes: ACOX1